Energy Metabolism in Alistipes ihumii AP11
Subsystem of EMBL GEMs Alistipes ihumii AP11, a genome-scale metabolic model of Alistipes ihumii AP11. It holds 3 reactions and 1 gene.
The model file names no subsystems; reactions are grouped by the subsystem or pathway that their identifiers have in BiGG, VMH, KEGG or MetaCyc, so a group may be only a fragment of its pathway.

- 2 Fe3+ [extracellular space] + Ubiquinol [cytosol] => 2 Fe2+ [extracellular space] + 2 H+ [extracellular space] + Ubiquinone [cytosol]. Quinon:iron(III) oxidoreductase, no gene assigned.
- 2 Flavodoxin reduced + H+ + NADH + 2 NADP+ <=> 2 Flavodoxin semi oxidized + NAD+ + 2 NADPH in the cytosol. Flavodoxin : nadp reductase, no gene assigned.
- 3 H+ [cytosol] + NADH [cytosol] + Ubiquinone [cytosol] => NAD+ [cytosol] + 2 H+ [extracellular space] + Ubiquinol [cytosol]. NADH dehydrogenase, encoded by NQ491_RS04950 [WP_019246489_1].